One subsystem of KBase model GCF_001273775.1, a genome-scale metabolic model of Nitrospira moscoviensis: 11 reactions and 2 genes.
The model file names no subsystems; reactions are grouped by the subsystem or pathway that their identifiers have in BiGG, VMH, KEGG or MetaCyc, so a group may be only a fragment of its pathway.

1. Hexanoyl-CoA:acetyl-CoA C-acyltransferase, EC 2.3.1.16
   Acetyl-CoA + Hexanoyl-CoA <-> CoA + 3-Oxooctanoyl-CoA  (cytosol)
   Genes: NITMOv2_RS00275

2. (S)-Hydroxydecanoyl-CoA hydro-lyase, EC 4.2.1.17, 4.2.1.74
   (S)-Hydroxydecanoyl-CoA <-> H2O + (2E)-Decenoyl-CoA  (cytosol)
   Genes: NITMOv2_RS00230

3. (S)-3-Hydroxydodecanoyl-CoA hydro-lyase, EC 4.2.1.17, 4.2.1.74
   (S)-3-Hydroxydodecanoyl-CoA <-> H2O + (2E)-Dodecenoyl-CoA  (cytosol)
   Genes: NITMOv2_RS00230

4. (S)-3-Hydroxyhexadecanoyl-CoA hydro-lyase, EC 4.2.1.17, 4.2.1.74
   (S)-3-Hydroxyhexadecanoyl-CoA <-> H2O + (2E)-Hexadecenoyl-CoA  (cytosol)
   Genes: NITMOv2_RS00230

5. Octanoyl-CoA:acetyl-CoA C-acyltransferase, EC 2.3.1.16
   Acetyl-CoA + Octanoyl-CoA <-> CoA + 3-Oxodecanoyl-CoA  (cytosol)
   Genes: NITMOv2_RS00275

6. myristoyl-CoA:acetylCoA C-myristoyltransferase, EC 2.3.1.155, 2.3.1.16
   Acetyl-CoA + Myristoyl-CoA <-> CoA + 3-Oxopalmitoyl-CoA  (cytosol)
   Genes: NITMOv2_RS00275

7. (S)-Hydroxyoctanoyl-CoA hydro-lyase, EC 4.2.1.17, 4.2.1.74
   (S)-Hydroxyoctanoyl-CoA <-> H2O + (2E)-Octenoyl-CoA  (cytosol)
   Genes: NITMOv2_RS00230

8. Decanoyl-CoA:acetyl-CoA C-acyltransferase, EC 2.3.1.16
   Acetyl-CoA + Decanoyl-CoA <-> CoA + 3-Oxododecanoyl-CoA  (cytosol)
   Genes: NITMOv2_RS00275

9. butanoyl-CoA:acetyl-CoA C-butanoyltransferase, EC 2.3.1.16, 2.3.1.9
   Acetyl-CoA + Butyryl-CoA <-> CoA + 3-Oxohexanoyl-CoA  (cytosol)
   Genes: NITMOv2_RS00275 or NITMOv2_RS00275

10. (S)-3-Hydroxytetradecanoyl-CoA hydro-lyase, EC 4.2.1.17, 4.2.1.74
   (S)-3-Hydroxytetradecanoyl-CoA <-> H2O + (2E)-Tetradecenoyl-CoA  (cytosol)
   Genes: NITMOv2_RS00230

11. Lauroyl-CoA:acetyl-CoA C-acyltransferase, EC 2.3.1.16
   Acetyl-CoA + Lauroyl-CoA <-> CoA + 3-Oxotetradecanoyl-CoA  (cytosol)
   Genes: NITMOv2_RS00275

Subsystem: Fatty acid elongation